23_shewanella_colwelliana_gca_001735525 (hariszaf/metabolic_toy_model): Methane metabolism
Organism: an organism or community that the file does not name
5 reactions and 4 genes.
The model file names no subsystems; reactions are grouped by the subsystem or pathway that their identifiers have in BiGG, VMH, KEGG or MetaCyc, so a group may be only a fragment of its pathway.

- H2O + D-fructose-1,6-bisphosphate => Phosphate + D-fructose-6-phosphate in the cytosol. D-Fructose-1,6-bisphosphate 1-phosphohydrolase (EC 3.1.3.11), encoded by ENSB:2ghDBZoVJvUznr8.
- D-fructose-1,6-bisphosphate <=> Glycerone-phosphate + Glyceraldehyde3-phosphate in the cytosol. D-fructose-1,6-bisphosphate D-glyceraldehyde-3-phosphate-lyase (glycerone-phosphate-forming) (EC 4.1.2.13), encoded by ENSB:-7b5MCOtk3tZi7O.
- NAD + S-(Hydroxymethyl)glutathione <=> NADH + H+ + S-Formylglutathione in the cytosol. S-(hydroxymethyl)glutathione dehydrogenase (EC 1.-.-.-, 1.1.1.284), encoded by ENSB:0ZPA3Ffxxz3GvL-.
- H2O + S-Formylglutathione <=> GSH + Formate + H+ in the cytosol. S-Formylglutathione hydrolase (EC 3.1.2.12), encoded by ENSB:d5Tnogw7Jm0iJvm.
- GSH + Formaldehyde <=> S-(Hydroxymethyl)glutathione in the cytosol. S-(hydroxymethyl)glutathione synthase (EC 4.4.1.22), no gene assigned.

Genes: ENSB:0ZPA3Ffxxz3GvL-, ENSB:2ghDBZoVJvUznr8, ENSB:-7b5MCOtk3tZi7O, ENSB:d5Tnogw7Jm0iJvm